One subsystem of 2702.343 (emmamglass/bacterialvaginosis_interactions), a genome-scale metabolic model of Gardnerella vaginalis: 3 reactions and 4 genes.
The model file names no subsystems; reactions are grouped by the subsystem or pathway that their identifiers have in BiGG, VMH, KEGG or MetaCyc, so a group may be only a fragment of its pathway.
Identifiers like gvh:HMPREF9231_0868 are KEGG genes, often of other species, which seem to stand in for this genome's matching genes.

reaction | equation | compartment | EC | gene rule | PMID
1,2-Ethanediol:Nad+ Oxidoreductase | 1,2-Ethanediol + NAD <-> Glycolaldehyde + NADH + H+ | cytosol | 1.1.1.77 | gvh:HMPREF9231_0868 | -
Phosphoglycolate Phosphatase, Glyoxysomal | 2-Phosphoglycolate + H2O -> Glycolate + Phosphate | cytosol | 3.1.3.18 | gvh:HMPREF9231_0751 or cgy:CGLY_10085 | -
Formyltetrahydrofolate Hydrolase | H2O + 10-Formyltetrahydrofolate <-> Formate + H+ + Tetrahydrofolate | cytosol | 3.5.1.10 | hae:halTADL_3051 | -

Subsystem: Glyoxylate and dicarboxylate metabolism